Biosynthesis of amino acids - Staphylococcus aureus 04-02981 (MRSA)
KEGG pathway suy01230
Organism: Staphylococcus aureus 04-02981 (MRSA) (Prokaryotes > Bacteria > Bacilli > Staphylococcus)
Projected from a reference pathway through KEGG orthologs, so not all of it need apply to this organism.
Class: Pathway map

This map presents a modular architecture of the biosynthesis pathways of twenty amino acids, which may be viewed as consisting of the core part and its extensions. The core part is the KEGG module for conversion of three-carbon compounds from glyceraldehyde-3P to pyruvate, together with the pathways around serine and glycine. This KEGG module is the most conserved one in the KEGG MODULE database and is found in almost all the completely sequenced genomes. The extensions are the pathways containing the reaction modules RM001, RM033, RM032, and RM002 for biosynthesis of branched-chain amino acids (left) and basic amino acids (bottom), and the pathways for biosynthesis of histidine and aromatic amino acids (top right). It is interesting to note that the so-called essential amino acids that cannot be synthesized in human and other organisms generally appear in these extensions. Furthermore, the bottom extension of basic amino acids appears to be most divergent containing multiple pathways for lysine biosynthesis and multiple gene sets for arginine biosynthesis.

Valine/isoleucine biosynthesis, pyruvate => valine / 2-oxobutanoate => isoleucine (module M00019, complete in this genome):
1) Pyruvate => (S)-2-Acetolactate. (S)-2-Acetolactate + CO2 <=> 2 Pyruvate (R00226, EC 2.2.1.6). Catalysed by acetolactate synthase I/II/III large subunit: ilvB (SA2981_1995), alsS (SA2981_2144); acetolactate synthase I/III small subunit: SA2981_1996.
2) (S)-2-Acetolactate <=> 3-Hydroxy-3-methyl-2-oxobutanoic acid (R05071, EC 1.1.1.86). Catalysed by ketol-acid reductoisomerase: ilvC (SA2981_1997).
3) 3-Hydroxy-3-methyl-2-oxobutanoic acid => (R)-2,3-Dihydroxy-3-methylbutanoate. (R)-2,3-Dihydroxy-3-methylbutanoate + NADP+ <=> 3-Hydroxy-3-methyl-2-oxobutanoic acid + NADPH + H+ (R04440, EC 1.1.1.86). Catalysed by ketol-acid reductoisomerase: ilvC.
* Alternative to steps 2-3: (S)-2-Acetolactate => (R)-2,3-Dihydroxy-3-methylbutanoate. (R)-2,3-Dihydroxy-3-methylbutanoate + NADP+ <=> (S)-2-Acetolactate + NADPH + H+ (R04439, EC 1.1.1.86). Catalysed by ketol-acid reductoisomerase: ilvC.
4) (R)-2,3-Dihydroxy-3-methylbutanoate => 3-Methyl-2-oxobutanoic acid. (R)-2,3-Dihydroxy-3-methylbutanoate <=> 3-Methyl-2-oxobutanoic acid + H2O (R04441, EC 4.2.1.9). Catalysed by dihydroxy-acid dehydratase: ilvD (SA2981_1994).
5) 3-Methyl-2-oxobutanoic acid <=> L-Valine. L-Valine + 2-Oxoglutarate <=> 3-Methyl-2-oxobutanoic acid + L-Glutamate (R01214, EC 2.6.1.42). Catalysed by branched-chain amino acid aminotransferase: ilvE (SA2981_0531).
6) New starting compound: 2-Oxobutanoate => (S)-2-Aceto-2-hydroxybutanoate. Pyruvate + 2-Oxobutanoate <=> (S)-2-Aceto-2-hydroxybutanoate + CO2 (R08648, EC 2.2.1.6). Catalysed by acetolactate synthase I/II/III large subunit: ilvB, alsS; acetolactate synthase I/III small subunit: SA2981_1996.
7) (S)-2-Aceto-2-hydroxybutanoate <=> (R)-3-Hydroxy-3-methyl-2-oxopentanoate (R05069, EC 1.1.1.86). Catalysed by ketol-acid reductoisomerase: ilvC.
8) (R)-3-Hydroxy-3-methyl-2-oxopentanoate => (R)-2,3-Dihydroxy-3-methylpentanoate. (R)-2,3-Dihydroxy-3-methylpentanoate + NADP+ <=> (R)-3-Hydroxy-3-methyl-2-oxopentanoate + NADPH + H+ (R05068, EC 1.1.1.86). Catalysed by ketol-acid reductoisomerase: ilvC.
9) (R)-2,3-Dihydroxy-3-methylpentanoate => (S)-3-Methyl-2-oxopentanoic acid. (R)-2,3-Dihydroxy-3-methylpentanoate <=> (S)-3-Methyl-2-oxopentanoic acid + H2O (R05070, EC 4.2.1.9). Catalysed by dihydroxy-acid dehydratase: ilvD.
10) (S)-3-Methyl-2-oxopentanoic acid <=> L-Isoleucine. L-Isoleucine + 2-Oxoglutarate <=> (S)-3-Methyl-2-oxopentanoic acid + L-Glutamate (R02199, EC 2.6.1.42). Catalysed by branched-chain amino acid aminotransferase: ilvE.

Methionine biosynthesis, aspartate => homoserine => methionine (module M00017, complete in this genome):
1) L-Aspartate => 4-Phospho-L-aspartate. ATP + L-Aspartate <=> ADP + 4-Phospho-L-aspartate (R00480, EC 2.7.2.4). Catalysed by aspartate kinase: SA2981_1282, lysC (SA2981_1347).
2) 4-Phospho-L-aspartate => L-Aspartate 4-semialdehyde. L-Aspartate 4-semialdehyde + Orthophosphate + NADP+ <=> 4-Phospho-L-aspartate + NADPH + H+ (R02291, EC 1.2.1.11). Catalysed by aspartate-semialdehyde dehydrogenase: asd (SA2981_1348).
3) L-Aspartate 4-semialdehyde => L-Homoserine. L-Homoserine + NAD+ <=> L-Aspartate 4-semialdehyde + NADH + H+ (R01773, EC 1.1.1.3). Catalysed by homoserine dehydrogenase: dhoM (SA2981_1283). Alternatively: L-Homoserine + NADP+ <=> L-Aspartate 4-semialdehyde + NADPH + H+ (R01775, EC 1.1.1.3). Catalysed by homoserine dehydrogenase: dhoM.
4) L-Homoserine => O-Succinyl-L-homoserine. Succinyl-CoA + L-Homoserine <=> CoA + O-Succinyl-L-homoserine (R01777, EC 2.3.1.46). Catalysed by homoserine O-acetyltransferase/O-succinyltransferase: SA2981_0012.
5) O-Succinyl-L-homoserine => L-Cystathionine. O-Succinyl-L-homoserine + L-Cysteine <=> L-Cystathionine + Succinate (R03260, EC 2.5.1.48). Catalysed by cystathionine gamma-synthase: SA2981_0357.
6) From the product of step 3: L-Homoserine => O-Phospho-L-homoserine. ATP + L-Homoserine <=> ADP + O-Phospho-L-homoserine (R01771, EC 2.7.1.39). Catalysed by homoserine kinase: thrB (SA2981_1285).
7) O-Phospho-L-homoserine => L-Cystathionine. Reaction R13363. No gene is listed for this step.
8) L-Cystathionine => L-Homocysteine. L-Cystathionine + H2O <=> L-Homocysteine + Ammonia + Pyruvate (R01286, EC 4.4.1.13). Catalysed by cysteine-S-conjugate beta-lyase: SA2981_0356.
9) L-Homocysteine => L-Methionine. 5-Methyltetrahydrofolate + L-Homocysteine <=> Tetrahydrofolate + L-Methionine (R00946, EC 2.1.1.13). Catalysed by methionine synthase / methylenetetrahydrofolate reductase (NADH): SA2981_0355. Alternatively: 5-Methyltetrahydropteroyltri-L-glutamate + L-Homocysteine <=> Tetrahydropteroyltri-L-glutamate + L-Methionine (R04405, EC 2.1.1.14). Catalysed by 5-methyltetrahydropteroyltriglutamate--homocysteine methyltransferase: metE (SA2981_0354).

Shikimate pathway, phosphoenolpyruvate + erythrose-4P => chorismate (module M00022, complete in this genome):
1) Phosphoenolpyruvate + D-Erythrose 4-phosphate => 2-Dehydro-3-deoxy-D-arabino-heptonate 7-phosphate. Phosphoenolpyruvate + D-Erythrose 4-phosphate + H2O <=> 2-Dehydro-3-deoxy-D-arabino-heptonate 7-phosphate + Orthophosphate (R01826, EC 2.5.1.54). Catalysed by 3-deoxy-7-phosphoheptulonate synthase / chorismate mutase: SA2981_1695.
2) 2-Dehydro-3-deoxy-D-arabino-heptonate 7-phosphate => 3-Dehydroquinate. 2-Dehydro-3-deoxy-D-arabino-heptonate 7-phosphate <=> 3-Dehydroquinate + Orthophosphate (R03083, EC 4.2.3.4). Catalysed by 3-dehydroquinate synthase: aroB (SA2981_1421).
3) 3-Dehydroquinate => 3-Dehydroshikimate. 3-Dehydroquinate <=> 3-Dehydroshikimate + H2O (R03084, EC 4.2.1.10). Catalysed by 3-dehydroquinate dehydratase I: aroC (SA2981_0784).
4) 3-Dehydroshikimate => Shikimate. Shikimate + NADP+ <=> 3-Dehydroshikimate + NADPH + H+ (R02413, EC 1.1.1.25). Catalysed by shikimate dehydrogenase: aroE (SA2981_1554).
5) Shikimate => Shikimate 3-phosphate. ATP + Shikimate <=> ADP + Shikimate 3-phosphate (R02412, EC 2.7.1.71). Catalysed by shikimate kinase: aroE (SA2981_1496).
6) Shikimate 3-phosphate => 5-O-(1-Carboxyvinyl)-3-phosphoshikimate. Phosphoenolpyruvate + Shikimate 3-phosphate <=> Orthophosphate + 5-O-(1-Carboxyvinyl)-3-phosphoshikimate (R03460, EC 2.5.1.19). Catalysed by 3-phosphoshikimate 1-carboxyvinyltransferase: aroA (SA2981_1420).
7) 5-O-(1-Carboxyvinyl)-3-phosphoshikimate => Chorismate. 5-O-(1-Carboxyvinyl)-3-phosphoshikimate <=> Chorismate + Orthophosphate (R01714, EC 4.2.3.5). Catalysed by chorismate synthase: aroG (SA2981_1422).

Glycolysis, core module involving three-carbon compounds (module M00002, complete in this genome):
1) Glycerone phosphate <=> D-Glyceraldehyde 3-phosphate. D-Glyceraldehyde 3-phosphate <=> Glycerone phosphate (R01015, EC 5.3.1.1). Catalysed by triosephosphate isomerase (TIM): tpi (SA2981_0752).
2) D-Glyceraldehyde 3-phosphate <=> 3-Phospho-D-glyceroyl phosphate. D-Glyceraldehyde 3-phosphate + Orthophosphate + NAD+ <=> 3-Phospho-D-glyceroyl phosphate + NADH + H+ (R01061, EC 1.2.1.12, 1.2.1.59). Catalysed by glyceraldehyde 3-phosphate dehydrogenase (phosphorylating): gap (SA2981_0750); glyceraldehyde-3-phosphate dehydrogenase (NAD(P)+) (phosphorylating): gapB (SA2981_1646). Alternatively: D-Glyceraldehyde 3-phosphate + Orthophosphate + NADP+ <=> 3-Phospho-D-glyceroyl phosphate + NADPH + H+ (R01063, EC 1.2.1.59). Catalysed by glyceraldehyde-3-phosphate dehydrogenase (NAD(P)+) (phosphorylating): gapB.
3) 3-Phospho-D-glyceroyl phosphate <=> 3-Phospho-D-glycerate. ATP + 3-Phospho-D-glycerate <=> ADP + 3-Phospho-D-glyceroyl phosphate (R01512, EC 2.7.2.3). Catalysed by phosphoglycerate kinase: pgk (SA2981_0751).
4) 3-Phospho-D-glycerate <=> 2-Phospho-D-glycerate. 2-Phospho-D-glycerate <=> 3-Phospho-D-glycerate (R01518, EC 5.4.2.11, 5.4.2.12). Catalysed by 2,3-bisphosphoglycerate-dependent phosphoglycerate mutase: SA2981_0375, pgm (SA2981_2353); 2,3-bisphosphoglycerate-independent phosphoglycerate mutase: pgm (SA2981_0753).
5) 2-Phospho-D-glycerate <=> Phosphoenolpyruvate. 2-Phospho-D-glycerate <=> Phosphoenolpyruvate + H2O (R00658, EC 4.2.1.11). Catalysed by enolase 1/2/3: eno (SA2981_0754).
6) Phosphoenolpyruvate => Pyruvate. ATP + Pyruvate <=> ADP + Phosphoenolpyruvate (R00200, EC 2.7.1.40). Catalysed by pyruvate kinase: pykA (SA2981_1656).

Tryptophan biosynthesis, chorismate => tryptophan (module M00023, complete in this genome):
1) Chorismate => Anthranilate. Chorismate + Ammonia <=> Anthranilate + Pyruvate + H2O (R00985, EC 4.1.3.27). Catalysed by anthranilate synthase component I: trpA (SA2981_1321); anthranilate synthase component II: trpG (SA2981_1322). Alternatively: Chorismate + L-Glutamine <=> Anthranilate + Pyruvate + L-Glutamate (R00986, EC 4.1.3.27). Catalysed by anthranilate synthase component I: trpA; anthranilate synthase component II: trpG.
2) Anthranilate => N-(5-Phospho-D-ribosyl)anthranilate. N-(5-Phospho-D-ribosyl)anthranilate + Diphosphate <=> Anthranilate + 5-Phospho-alpha-D-ribose 1-diphosphate (R01073, EC 2.4.2.18). Catalysed by anthranilate phosphoribosyltransferase: trpD (SA2981_1323).
3) N-(5-Phospho-D-ribosyl)anthranilate <=> 1-(2-Carboxyphenylamino)-1-deoxy-D-ribulose 5-phosphate (R03509, EC 5.3.1.24). Catalysed by phosphoribosylanthranilate isomerase: SA2981_1325.
4) 1-(2-Carboxyphenylamino)-1-deoxy-D-ribulose 5-phosphate => Indoleglycerol phosphate. 1-(2-Carboxyphenylamino)-1-deoxy-D-ribulose 5-phosphate <=> Indoleglycerol phosphate + CO2 + H2O (R03508, EC 4.1.1.48). Catalysed by indole-3-glycerol phosphate synthase: trpC (SA2981_1324).
5) Indoleglycerol phosphate => L-Tryptophan. L-Serine + Indoleglycerol phosphate <=> L-Tryptophan + D-Glyceraldehyde 3-phosphate + H2O (R02722, EC 4.2.1.20). Catalysed by tryptophan synthase alpha chain: trpA (SA2981_1327); tryptophan synthase beta chain: trpB (SA2981_1326).

Pentose phosphate pathway, non-oxidative phase, fructose-6P => ribose-5P (module M00007, complete in this genome):
1) D-Fructose 6-phosphate + D-Glyceraldehyde 3-phosphate <=> D-Erythrose 4-phosphate + D-Xylulose 5-phosphate (R01067, EC 2.2.1.1). Catalysed by transketolase: tkt (SA2981_1297).
2) D-Erythrose 4-phosphate + D-Fructose 6-phosphate <=> Sedoheptulose 7-phosphate + D-Glyceraldehyde 3-phosphate. Sedoheptulose 7-phosphate + D-Glyceraldehyde 3-phosphate <=> D-Erythrose 4-phosphate + D-Fructose 6-phosphate (R08575, EC 2.2.1.2). Catalysed by transaldolase: SA2981_1736.
3) Sedoheptulose 7-phosphate + D-Glyceraldehyde 3-phosphate <=> D-Ribose 5-phosphate + D-Xylulose 5-phosphate (R01641, EC 2.2.1.1). Catalysed by transketolase: tkt.
4) D-Xylulose 5-phosphate <=> D-Ribulose 5-phosphate. D-Ribulose 5-phosphate <=> D-Xylulose 5-phosphate (R01529, EC 5.1.3.1). Catalysed by ribulose-phosphate 3-epimerase: cfxE (SA2981_1180).
5) D-Ribulose 5-phosphate <=> D-Ribose 5-phosphate. D-Ribose 5-phosphate <=> D-Ribulose 5-phosphate (R01056, EC 5.3.1.6). Catalysed by ribose 5-phosphate isomerase A: rpi (SA2981_2275).

Formaldehyde assimilation, ribulose monophosphate pathway (module M00345, complete in this genome):
1) D-Ribulose 5-phosphate + Formaldehyde <=> D-arabino-Hex-3-ulose 6-phosphate (R05338, EC 4.1.2.43). Catalysed by 3-hexulose-6-phosphate synthase: SA2981_0547.
2) D-arabino-Hex-3-ulose 6-phosphate <=> D-Fructose 6-phosphate (R05339, EC 5.3.1.27). Catalysed by 6-phospho-3-hexuloisomerase: SA2981_0548.
3) D-Fructose 6-phosphate <=> D-Fructose 1,6-bisphosphate. ATP + D-Fructose 6-phosphate <=> ADP + D-Fructose 1,6-bisphosphate (R00756, EC 2.7.1.11). Catalysed by 6-phosphofructokinase 1: pfk (SA2981_1657).
4) D-Fructose 1,6-bisphosphate <=> D-Glyceraldehyde 3-phosphate. D-Fructose 1,6-bisphosphate <=> Glycerone phosphate + D-Glyceraldehyde 3-phosphate (R01068, EC 4.1.2.13). Catalysed by fructose-bisphosphate aldolase, class I: SA2981_2544; fructose-bisphosphate aldolase, class II: fbaA (SA2981_2065).

Citrate cycle, first carbon oxidation, oxaloacetate => 2-oxoglutarate (module M00010, complete in this genome):
1) Oxaloacetate + Acetyl-CoA => Citrate. Citrate + CoA <=> Acetyl-CoA + H2O + Oxaloacetate (R00351, EC 2.3.3.5). Catalysed by 2-methylcitrate synthase: citZ (SA2981_1654).
2) Citrate => Isocitrate. Citrate <=> cis-Aconitate + H2O (R01325, EC 4.2.1.3). Catalysed by aconitate hydratase A / 2-methylisocitrate dehydratase: citB (SA2981_1304). Then: Isocitrate <=> cis-Aconitate + H2O (R01900, EC 4.2.1.3). Catalysed by aconitate hydratase A / 2-methylisocitrate dehydratase: citB. Alternatively: Citrate <=> Isocitrate (R01324, EC 4.2.1.3). Catalysed by aconitate hydratase A / 2-methylisocitrate dehydratase: citB.
3) Isocitrate => 2-Oxoglutarate. Isocitrate + NADP+ <=> Oxalosuccinate + NADPH + H+ (R01899, EC 1.1.1.42). Catalysed by isocitrate dehydrogenase: citC (SA2981_1653). Then: Oxalosuccinate <=> 2-Oxoglutarate + CO2 (R00268, EC 1.1.1.42). Catalysed by isocitrate dehydrogenase: citC. Alternatively: Isocitrate + NADP+ <=> 2-Oxoglutarate + CO2 + NADPH + H+ (R00267, EC 1.1.1.42). Catalysed by isocitrate dehydrogenase: citC.

Arginine biosynthesis, ornithine => arginine (module M00844, complete in this genome):
1) Carbamoyl phosphate + L-Ornithine => L-Citrulline. Carbamoyl phosphate + L-Ornithine <=> Orthophosphate + L-Citrulline (R01398, EC 2.1.3.3). Catalysed by ornithine carbamoyltransferase: argF (SA2981_1125), arcB (SA2981_2573).
2) L-Citrulline + L-Aspartate => N-(L-Arginino)succinate. ATP + L-Citrulline + L-Aspartate <=> AMP + Diphosphate + N-(L-Arginino)succinate (R01954, EC 6.3.4.5). Catalysed by argininosuccinate synthase: argG (SA2981_0916).
3) N-(L-Arginino)succinate => L-Arginine + Fumarate. N-(L-Arginino)succinate <=> Fumarate + L-Arginine (R01086, EC 4.3.2.1). Catalysed by argininosuccinate lyase: argH (SA2981_0915).

Cysteine biosynthesis, serine => cysteine (module M00021, complete in this genome):
1) L-Serine => O-Acetyl-L-serine. L-Serine + Acetyl-CoA <=> O-Acetyl-L-serine + CoA (R00586, EC 2.3.1.30). Catalysed by serine O-acetyltransferase: cysE (SA2981_0504).
2) O-Acetyl-L-serine + Hydrogen sulfide => L-Cysteine. O-Acetyl-L-serine + Hydrogen sulfide <=> L-Cysteine + Acetate (R00897, EC 2.5.1.47). Catalysed by cysteine synthase: sbnA (SA2981_0117), cysK (SA2981_0488).

Lysine biosynthesis, acetyl-DAP pathway, aspartate => lysine (module M00525, partly present):
1) L-Aspartate => 4-Phospho-L-aspartate. Reaction R00480 (SA2981_1282, lysC), as in step 1 of module M00017.
2) 4-Phospho-L-aspartate => L-Aspartate 4-semialdehyde. Reaction R02291 (asd), as in step 2 of module M00017.
3) L-Aspartate 4-semialdehyde => (2S,4S)-4-Hydroxy-2,3,4,5-tetrahydrodipicolinate. L-Aspartate 4-semialdehyde + Pyruvate <=> (2S,4S)-4-Hydroxy-2,3,4,5-tetrahydrodipicolinate + H2O (R10147, EC 4.3.3.7). Catalysed by 4-hydroxy-tetrahydrodipicolinate synthase: dapA (SA2981_1349).
4) (2S,4S)-4-Hydroxy-2,3,4,5-tetrahydrodipicolinate => 2,3,4,5-Tetrahydrodipicolinate. 2,3,4,5-Tetrahydrodipicolinate + NAD+ + H2O <=> (2S,4S)-4-Hydroxy-2,3,4,5-tetrahydrodipicolinate + NADH + H+ (R04198, EC 1.17.1.8). Catalysed by 4-hydroxy-tetrahydrodipicolinate reductase: dapB (SA2981_1350). Alternatively: 2,3,4,5-Tetrahydrodipicolinate + NADP+ + H2O <=> (2S,4S)-4-Hydroxy-2,3,4,5-tetrahydrodipicolinate + NADPH + H+ (R04199, EC 1.17.1.8). Catalysed by 4-hydroxy-tetrahydrodipicolinate reductase: dapB.
5) 2,3,4,5-Tetrahydrodipicolinate => N-Acetyl-L-2-amino-6-oxopimelate. 2,3,4,5-Tetrahydrodipicolinate + Acetyl-CoA + H2O <=> N-Acetyl-L-2-amino-6-oxopimelate + CoA (R04364, EC 2.3.1.89). Catalysed by tetrahydrodipicolinate N-acetyltransferase: dapD (SA2981_1351).
6) N-Acetyl-L-2-amino-6-oxopimelate => N6-Acetyl-LL-2,6-diaminoheptanedioate. N6-Acetyl-LL-2,6-diaminoheptanedioate + 2-Oxoglutarate <=> N-Acetyl-L-2-amino-6-oxopimelate + L-Glutamate (R04467, EC 2.6.1.-). Catalysed by aminotransferase: SA2981_1004.
7) N6-Acetyl-LL-2,6-diaminoheptanedioate => LL-2,6-Diaminoheptanedioate. Reaction R02733. No gene is listed for this step.
8) LL-2,6-Diaminoheptanedioate => meso-2,6-Diaminoheptanedioate. Reaction R02735. No gene is listed for this step.
9) meso-2,6-Diaminoheptanedioate => L-Lysine. meso-2,6-Diaminoheptanedioate <=> L-Lysine + CO2 (R00451, EC 4.1.1.20). Catalysed by diaminopimelate decarboxylase: lysA (SA2981_1354).

Histidine biosynthesis, PRPP => histidine (module M00026, partly present):
1) 5-Phospho-alpha-D-ribose 1-diphosphate => 1-(5-Phospho-D-ribosyl)-ATP. 1-(5-Phospho-D-ribosyl)-ATP + Diphosphate <=> ATP + 5-Phospho-alpha-D-ribose 1-diphosphate (R01071, EC 2.4.2.17). Catalysed by ATP phosphoribosyltransferase: hisG (SA2981_2619).
2) 1-(5-Phospho-D-ribosyl)-ATP => Phosphoribosyl-AMP. 1-(5-Phospho-D-ribosyl)-ATP + H2O <=> Phosphoribosyl-AMP + Diphosphate (R04035, EC 3.6.1.31). Catalysed by phosphoribosyl-AMP cyclohydrolase / phosphoribosyl-ATP pyrophosphohydrolase: hisI (SA2981_2612).
3) Phosphoribosyl-AMP => 5-(5-Phospho-D-ribosylaminoformimino)-1-(5-phosphoribosyl)-imidazole-4-carboxamide. Phosphoribosyl-AMP + H2O <=> 5-(5-Phospho-D-ribosylaminoformimino)-1-(5-phosphoribosyl)-imidazole-4-carboxamide (R04037, EC 3.5.4.19). Catalysed by phosphoribosyl-AMP cyclohydrolase / phosphoribosyl-ATP pyrophosphohydrolase: hisI.
4) 5-(5-Phospho-D-ribosylaminoformimino)-1-(5-phosphoribosyl)-imidazole-4-carboxamide <=> N-(5'-Phospho-D-1'-ribulosylformimino)-5-amino-1-(5''-phospho-D-ribosyl)-4-imidazolecarboxamide (R04640, EC 5.3.1.16). Catalysed by phosphoribosylformimino-5-aminoimidazole carboxamide ribotide isomerase: SA2981_2614.
5) N-(5'-Phospho-D-1'-ribulosylformimino)-5-amino-1-(5''-phospho-D-ribosyl)-4-imidazolecarboxamide => D-erythro-1-(Imidazol-4-yl)glycerol 3-phosphate. N-(5'-Phospho-D-1'-ribulosylformimino)-5-amino-1-(5''-phospho-D-ribosyl)-4-imidazolecarboxamide + L-Glutamine <=> D-erythro-1-(Imidazol-4-yl)glycerol 3-phosphate + 1-(5'-Phosphoribosyl)-5-amino-4-imidazolecarboxamide + L-Glutamate (R04558, EC 4.3.2.10). Catalysed by imidazole glycerol-phosphate synthase subunit HisF: hisF (SA2981_2613); imidazole glycerol-phosphate synthase subunit HisH: hisH (SA2981_2615).
6) D-erythro-1-(Imidazol-4-yl)glycerol 3-phosphate => 3-(Imidazol-4-yl)-2-oxopropyl phosphate. D-erythro-1-(Imidazol-4-yl)glycerol 3-phosphate <=> 3-(Imidazol-4-yl)-2-oxopropyl phosphate + H2O (R03457, EC 4.2.1.19). Catalysed by imidazoleglycerol-phosphate dehydratase: hisB (SA2981_2616).
7) 3-(Imidazol-4-yl)-2-oxopropyl phosphate => L-Histidinol phosphate. L-Histidinol phosphate + 2-Oxoglutarate <=> 3-(Imidazol-4-yl)-2-oxopropyl phosphate + L-Glutamate (R03243, EC 2.6.1.9). Catalysed by histidinol-phosphate aminotransferase: SA2981_0701, SA2981_2617.
8) L-Histidinol phosphate => L-Histidinol. Reaction R03013. No gene is listed for this step.
9) L-Histidinol => L-Histidinal. L-Histidinol + NAD+ <=> L-Histidinal + NADH + H+ (R03012, EC 1.1.1.23). Catalysed by histidinol dehydrogenase: SA2981_2618.
10) L-Histidinal => L-Histidine. L-Histidinal + H2O + NAD+ <=> L-Histidine + NADH + H+ (R01163, EC 1.1.1.23). Catalysed by histidinol dehydrogenase: SA2981_2618.

Cysteine biosynthesis, methionine => cysteine (module M00609, partly present):
1) L-Methionine => S-Adenosyl-L-methionine. Orthophosphate + Diphosphate + S-Adenosyl-L-methionine <=> ATP + L-Methionine + H2O (R00177, EC 2.5.1.6). Catalysed by S-adenosylmethionine synthetase: metK (SA2981_1745).
2) S-Adenosyl-L-methionine => S-Adenosyl-L-homocysteine. Reaction R10404. No gene is listed for this step.
3) S-Adenosyl-L-homocysteine => S-Ribosyl-L-homocysteine. S-Adenosyl-L-homocysteine + H2O <=> S-Ribosyl-L-homocysteine + Adenine (R00194, EC 3.2.2.9). Catalysed by adenosylhomocysteine nucleosidase: pfs (SA2981_1557).
4) S-Ribosyl-L-homocysteine => L-Homocysteine. S-Ribosyl-L-homocysteine <=> (S)-4,5-Dihydroxypentane-2,3-dione + L-Homocysteine (R01291, EC 4.4.1.21). Catalysed by S-ribosylhomocysteine lyase: luxS (SA2981_2074).
5) L-Homocysteine => L-Cystathionine. O-Acetyl-L-serine + L-Homocysteine <=> L-Cystathionine + Acetate (R10305, EC 2.5.1.134). Catalysed by cystathionine beta-synthase (O-acetyl-L-serine): cysM (SA2981_0435).
6) L-Cystathionine => L-Cysteine. L-Cystathionine + H2O <=> L-Cysteine + Ammonia + 2-Oxobutanoate (R01001, EC 4.4.1.1). Catalysed by cystathionine gamma-lyase / homocysteine desulfhydrase: metB (SA2981_0436).

Ornithine biosynthesis, glutamate => ornithine (module M00028, partly present):
1) L-Glutamate => N-Acetyl-L-glutamate. Acetyl-CoA + L-Glutamate <=> CoA + N-Acetyl-L-glutamate (R00259, EC 2.3.1.1). Catalysed by glutamate N-acetyltransferase / amino-acid N-acetyltransferase: argJ (SA2981_0184).
2) N-Acetyl-L-glutamate => N-Acetyl-L-glutamate 5-phosphate. ATP + N-Acetyl-L-glutamate <=> ADP + N-Acetyl-L-glutamate 5-phosphate (R02649, EC 2.7.2.8). Catalysed by acetylglutamate kinase: SA2981_0183.
3) N-Acetyl-L-glutamate 5-phosphate => N-Acetyl-L-glutamate 5-semialdehyde. N-Acetyl-L-glutamate 5-semialdehyde + Orthophosphate + NADP+ <=> N-Acetyl-L-glutamate 5-phosphate + NADPH + H+ (R03443, EC 1.2.1.38). Catalysed by N-acetyl-gamma-glutamyl-phosphate reductase: argC (SA2981_0185).
4) N-Acetyl-L-glutamate 5-semialdehyde => N-Acetylornithine. Reaction R02283. No gene is listed for this step.
5) N-Acetylornithine => L-Ornithine. N-Acetylornithine + L-Glutamate <=> L-Ornithine + N-Acetyl-L-glutamate (R02282, EC 2.3.1.35). Catalysed by glutamate N-acetyltransferase / amino-acid N-acetyltransferase: argJ.

Phenylalanine biosynthesis, chorismate => phenylpyruvate => phenylalanine (module M00024, partly present):
1) Chorismate <=> Prephenate (R01715, EC 5.4.99.5). Catalysed by chorismate mutase: SA2981_1601; 3-deoxy-7-phosphoheptulonate synthase / chorismate mutase: SA2981_1695.
2) Prephenate => Phenylpyruvate. Prephenate <=> Phenylpyruvate + H2O + CO2 (R01373, EC 4.2.1.51). Catalysed by prephenate dehydratase: pheA (SA2981_1872).
3) Phenylpyruvate => L-Phenylalanine. L-Phenylalanine + 2-Oxoglutarate <=> Phenylpyruvate + L-Glutamate (R00694, EC 2.6.1.9). Catalysed by histidinol-phosphate aminotransferase: SA2981_0701, SA2981_2617.

Tyrosine biosynthesis, chorismate => HPP => tyrosine (module M00025, partly present):
1) Chorismate => Prephenate. Reaction R01715 (SA2981_1601, SA2981_1695), as in step 1 of module M00024.
2) Prephenate => 3-(4-Hydroxyphenyl)pyruvate. Prephenate + NAD+ <=> 3-(4-Hydroxyphenyl)pyruvate + CO2 + NADH + H+ (R01728, EC 1.3.1.12). Catalysed by prephenate dehydrogenase: tyrA (SA2981_1319).
3) 3-(4-Hydroxyphenyl)pyruvate => L-Tyrosine. L-Tyrosine + 2-Oxoglutarate <=> 3-(4-Hydroxyphenyl)pyruvate + L-Glutamate (R00734, EC 2.6.1.9). Catalysed by histidinol-phosphate aminotransferase: SA2981_0701, SA2981_2617.

Isoleucine biosynthesis, pyruvate => 2-oxobutanoate (module M00535, partly present):
1) Pyruvate => (R)-2-Methylmalate. Reaction R07399. No gene is listed for this step.
2) (R)-2-Methylmalate => 2-Methylmaleate. (R)-2-Methylmalate <=> 2-Methylmaleate + H2O (R03896, EC 4.2.1.35). Catalysed by 3-isopropylmalate/(R)-2-methylmalate dehydratase large subunit: leuC (SA2981_2000); 3-isopropylmalate/(R)-2-methylmalate dehydratase small subunit: leuD (SA2981_2001).
3) 2-Methylmaleate => D-erythro-3-Methylmalate. 2-Methylmaleate + H2O <=> D-erythro-3-Methylmalate (R03898, EC 4.2.1.35). Catalysed by 3-isopropylmalate/(R)-2-methylmalate dehydratase large subunit: leuC; 3-isopropylmalate/(R)-2-methylmalate dehydratase small subunit: leuD.
4) D-erythro-3-Methylmalate => 2-Oxobutanoate. 2-Oxobutanoate + CO2 + NADH + H+ <=> D-erythro-3-Methylmalate + NAD+ (R00994, EC 1.1.1.85). Catalysed by 3-isopropylmalate dehydrogenase: leuB (SA2981_1999).

Further reactions:
* N-Succinyl-LL-2,6-diaminoheptanedioate => LL-2,6-Diaminoheptanedioate. N-Succinyl-LL-2,6-diaminoheptanedioate + H2O <=> Succinate + LL-2,6-Diaminoheptanedioate (R02734, EC 3.5.1.18). Catalysed by succinyl-diaminopimelate desuccinylase: SA2981_1709, SA2981_1968.
* L-Threonine => 2-Oxobutanoate. L-Threonine <=> 2-Oxobutanoate + Ammonia (R00996, EC 4.3.1.19). Catalysed by threonine dehydratase: ilvA (SA2981_1393), ilvA (SA2981_2002).
* L-Arginine => L-Ornithine + Urea. L-Arginine + H2O <=> L-Ornithine + Urea (R00551, EC 3.5.3.1). Catalysed by arginase: arg (SA2981_2103).
* O-Phospho-L-homoserine => L-Threonine. O-Phospho-L-homoserine + H2O <=> L-Threonine + Orthophosphate (R01466, EC 4.2.3.1). Catalysed by threonine synthase: thrC (SA2981_1284).
* (S)-1-Pyrroline-5-carboxylate => L-Proline. L-Proline + NADP+ <=> (S)-1-Pyrroline-5-carboxylate + NADPH + H+ (R01251, EC 1.5.1.2). Catalysed by pyrroline-5-carboxylate reductase: SA2981_1460.
* 3-Phospho-D-glycerate <=> 3-Phosphonooxypyruvate. 3-Phospho-D-glycerate + NAD+ <=> 3-Phosphonooxypyruvate + NADH + H+ (R01513, EC 1.1.1.95). Catalysed by D-3-phosphoglycerate dehydrogenase / 2-oxoglutarate reductase: serA (SA2981_1682).
* L-Arogenate => L-Phenylalanine. L-Arogenate <=> L-Phenylalanine + H2O + CO2 (R00691, EC 4.2.1.51). Catalysed by prephenate dehydratase: pheA.
* D-Ribose 5-phosphate => 5-Phospho-alpha-D-ribose 1-diphosphate. ATP + D-Ribose 5-phosphate <=> AMP + 5-Phospho-alpha-D-ribose 1-diphosphate (R01049, EC 2.7.6.1). Catalysed by ribose-phosphate pyrophosphokinase: prs (SA2981_0475).
* Pyruvate => Oxaloacetate. ATP + Pyruvate + HCO3- <=> ADP + Orthophosphate + Oxaloacetate (R00344, EC 6.4.1.1). Catalysed by pyruvate carboxylase: pycA (SA2981_1071).
* 3-Methyl-2-oxobutanoic acid => alpha-Isopropylmalate. alpha-Isopropylmalate + CoA <=> Acetyl-CoA + 3-Methyl-2-oxobutanoic acid + H2O (R01213, EC 2.3.3.13). Catalysed by 2-isopropylmalate synthase: SA2981_0932, leuA (SA2981_1998).
* alpha-Isopropylmalate => (2R,3S)-3-Isopropylmalate. (2R,3S)-3-Isopropylmalate <=> alpha-Isopropylmalate (R10170, EC 4.2.1.33). Catalysed by 3-isopropylmalate/(R)-2-methylmalate dehydratase large subunit: leuC; 3-isopropylmalate/(R)-2-methylmalate dehydratase small subunit: leuD.
* (2R,3S)-3-Isopropylmalate => 4-Methyl-2-oxopentanoate. (2R,3S)-3-Isopropylmalate + NAD+ <=> 4-Methyl-2-oxopentanoate + CO2 + NADH + H+ (R10052, EC 1.1.1.85). Catalysed by 3-isopropylmalate dehydrogenase: leuB.
* L-Glutamate => L-Glutamine. ATP + L-Glutamate + Ammonia <=> ADP + Orthophosphate + L-Glutamine (R00253, EC 6.3.1.2). Catalysed by glutamine synthetase: glnA (SA2981_1266).
* L-Glutamine => L-Glutamate. 2 L-Glutamate + NADP+ <=> L-Glutamine + 2-Oxoglutarate + NADPH + H+ (R00114, EC 1.4.1.13). Catalysed by glutamate synthase (NADPH) large chain: gltB (SA2981_0447); glutamate synthase (NADPH) small chain: gltD (SA2981_0448).
* L-Threonine <=> Glycine. L-Threonine <=> Glycine + Acetaldehyde (R00751, EC 4.1.2.48). Catalysed by threonine aldolase: SA2981_1271.
* Glycine <=> L-Serine. 5,10-Methylenetetrahydrofolate + Glycine + H2O <=> Tetrahydrofolate + L-Serine (R00945, EC 2.1.2.1). Catalysed by glycine hydroxymethyltransferase: glyA (SA2981_2053).
* L-Serine => Pyruvate. L-Serine <=> Pyruvate + Ammonia (R00220, EC 4.3.1.17, 4.3.1.19). Catalysed by L-serine dehydratase: SA2981_2466, SA2981_2467; threonine dehydratase: ilvA.
* (S)-1-Pyrroline-5-carboxylate => L-Proline. L-Proline + NAD+ <=> (S)-1-Pyrroline-5-carboxylate + NADH + H+ (R01248, EC 1.5.1.2). Catalysed by pyrroline-5-carboxylate reductase: SA2981_1460.
* O-Phospho-L-serine => L-Cysteine. O-Phospho-L-serine + Hydrogen sulfide <=> L-Cysteine + Orthophosphate (R07274, EC 2.5.1.47). Catalysed by cysteine synthase: sbnA, cysK.
* L-Histidinol => L-Histidine. L-Histidinol + 2 NAD+ + H2O <=> L-Histidine + 2 NADH + 2 H+ (R01158, EC 1.1.1.23). Catalysed by histidinol dehydrogenase: SA2981_2618.
* L-Leucine <=> 4-Methyl-2-oxopentanoate. L-Leucine + 2-Oxoglutarate <=> 4-Methyl-2-oxopentanoate + L-Glutamate (R01090, EC 2.6.1.42). Catalysed by branched-chain amino acid aminotransferase: ilvE.

Modules complete in this genome:
* Valine/isoleucine biosynthesis, pyruvate => valine / 2-oxobutanoate => isoleucine (M00019)
* Cysteine biosynthesis, serine => cysteine (M00021)
* Shikimate pathway, phosphoenolpyruvate + erythrose-4P => chorismate (M00022)
* Tryptophan biosynthesis, chorismate => tryptophan (M00023)
* Formaldehyde assimilation, ribulose monophosphate pathway (M00345)
* Citrate cycle, first carbon oxidation, oxaloacetate => 2-oxoglutarate (M00010)
* Glycolysis, core module involving three-carbon compounds (M00002)
* PRPP biosynthesis, ribose-5P => PRPP (M00005)
* Pentose phosphate pathway, non-oxidative phase, fructose-6P => ribose-5P (M00007)
* Methionine biosynthesis, aspartate => homoserine => methionine (M00017)
* Threonine biosynthesis, aspartate => homoserine => threonine (M00018)
* Isoleucine biosynthesis, threonine => 2-oxobutanoate => isoleucine (M00570)
* Pentose phosphate pathway, archaea, fructose-6P => ribose-5P (M00580)
* Leucine biosynthesis, 2-oxoisovalerate => 2-oxoisocaproate (M00432)
* Arginine biosynthesis, ornithine => arginine (M00844)
